One subsystem of 1947196.0 (lanl/friendlyNets), a genome-scale metabolic model of Prevotella sp. UBA6836: 73 reactions and 37 genes.
The model file names no subsystems; reactions are grouped by the subsystem or pathway that their identifiers have in BiGG, VMH, KEGG or MetaCyc, so a group may be only a fragment of its pathway.

1. ADNt2r
   H+ [extracellular space] + Adenosine [extracellular space] <-> Adenosine [cytosol] + H+ [cytosol]
   Genes: MCX4293960.1

2. Lead (Pb+2) ABC transporter
   Pb [cytosol] + H2O [cytosol] + ATP [cytosol] -> Pb [extracellular space] + ADP [cytosol] + Phosphate [cytosol] + H+ [cytosol]
   Genes: MCX4292643.1 or MCX4294381.1

3. deoxyuridine transport in via proton symport (periplasm)
   Deoxyuridine [extracellular space] + H+ [extracellular space] <-> Deoxyuridine [cytosol] + H+ [cytosol]
   Genes: MCX4293960.1

4. phosphate ABC transporter permease protein
   PPi [cytosol] + H+ [cytosol] -> PPi [extracellular space] + H+ [extracellular space]
   Genes: MCX4294771.1 or MCX4293114.1

5. Cadmium-translocating P-type ATPase, EC 3.6.3.3, 3.6.3.46, 3.A.3.-.-
   Cd2+ [cytosol] + H2O [cytosol] + ATP [cytosol] -> Cd2+ [extracellular space] + ADP [cytosol] + Phosphate [cytosol] + H+ [cytosol]
   Genes: MCX4292643.1 or MCX4294381.1

6. Cob(1)alamin transport via ABC system (periplasm), EC 3.6.3.33
   Cbl [extracellular space] + H2O [cytosol] + ATP [cytosol] -> Cbl [cytosol] + ADP [cytosol] + Phosphate [cytosol] + H+ [cytosol]
   Genes: MCX4294418.1 or MCX4294419.1 or MCX4293692.1 or MCX4293693.1 or MCX4294420.1

7. INSt2r
   Inosine [extracellular space] + H+ [extracellular space] <-> H+ [cytosol] + Inosine [cytosol]
   Genes: MCX4293960.1

8. Transport of cytidine, extracellular
   Cytidine [extracellular space] + H+ [extracellular space] <-> H+ [cytosol] + Cytidine [cytosol]
   Genes: MCX4293960.1

9. calcium transport in/out via proton antiporter, EC 2.A.19.-.-
   Ca2+ [cytosol] + H+ [extracellular space] <-> Ca2+ [extracellular space] + H+ [cytosol]
   Genes: MCX4293424.1

10. Transport of thymidine, extracellular
   Thymidine [extracellular space] + H+ [extracellular space] <-> Thymidine [cytosol] + H+ [cytosol]
   Genes: MCX4293960.1

11. chromate transport out via proton antiport, EC 2.A.51.-.-
   chromate [cytosol] + H+ [extracellular space] <-> chromate [extracellular space] + H+ [cytosol]
   Genes: MCX4294147.1 or MCX4294146.1

12. Ammonia transport via diffusion
   NH3 [extracellular space] <-> NH3 [cytosol]
   Genes: MCX4292527.1

13. potassium irreversible transport via proton symporter, EC 2.A.37.-.-
   K+ [extracellular space] + H+ [extracellular space] <-> K+ [cytosol] + H+ [cytosol]
   Genes: MCX4294757.1

14. Transport of deoxyadenosine, extracellular
   Deoxyadenosine [extracellular space] + H+ [extracellular space] <-> Deoxyadenosine [cytosol] + H+ [cytosol]
   Genes: MCX4293960.1

15. Uridine permease
   Uridine [extracellular space] + H+ [extracellular space] <-> H+ [cytosol] + Uridine [cytosol]
   Genes: MCX4293960.1

16. Transport of deoxycytidine, extracellular
   Deoxycytidine [extracellular space] + H+ [extracellular space] <-> H+ [cytosol] + Deoxycytidine [cytosol]
   Genes: MCX4293960.1

17. D-xylose transport in via proton symport
   Xylose [extracellular space] + H+ [extracellular space] <-> H+ [cytosol] + Xylose [cytosol]
   Genes: MCX4293594.1

18. deoxyguanosine transport in via proton symport (periplasm)
   Deoxyguanosine [extracellular space] + H+ [extracellular space] <-> H+ [cytosol] + Deoxyguanosine [cytosol]
   Genes: MCX4293960.1

19. D-glucuronate transport via proton symport, reversible, EC 2.A.1.14.-
   Glucuronate [extracellular space] + H+ [extracellular space] <-> Glucuronate [cytosol] + H+ [cytosol]
   Genes: MCX4292491.1

20. NADH dehydrogenase (ubiquinone-8 & 3.5 protons), EC 1.6.5.3
   Ubiquinone-8 [cytosol] + NADH [cytosol] + 4.5 H+ [cytosol] <-> Ubiquinol-8 [cytosol] + NAD [cytosol] + 3.5 H+ [extracellular space]
   Genes: MCX4293026.1 and MCX4293032.1 and MCX4293024.1 and MCX4293027.1 and MCX4293026.1 and MCX4293025.1 and MCX4293029.1 and MCX4293030.1 and MCX4293033.1 and MCX4293028.1 and MCX4293031.1

21. deoxyinosine transport in via proton symport (periplasm)
   Deoxyinosine [extracellular space] + H+ [extracellular space] <-> Deoxyinosine [cytosol] + H+ [cytosol]
   Genes: MCX4293960.1

22. D-galacturonate transport via proton symport, reversible, EC 2.A.1.14.-
   D-Galacturonate [extracellular space] + H+ [extracellular space] <-> D-Galacturonate [cytosol] + H+ [cytosol]
   Genes: MCX4292491.1

23. D-galactose transport in via proton symport
   Galactose [extracellular space] + H+ [extracellular space] <-> H+ [cytosol] + Galactose [cytosol]
   Genes: MCX4293182.1

24. iron (II) transport via diffusion (extracellular to periplasm)
   Fe2+ [cytosol] <-> Fe2+ [extracellular space]
   Genes: MCX4293320.1

25. Inorganic phosphate transporter, EC 2.A.20.-.-
   Phosphate [cytosol] + H+ [cytosol] -> Phosphate [extracellular space] + H+ [extracellular space]
   Genes: MCX4294771.1 or MCX4293114.1

26. Proton sodium antiport
   Na+ [extracellular space] + H+ [cytosol] <-> Na+ [cytosol] + H+ [extracellular space]
   Genes: MCX4293511.1 or MCX4293511.1 or MCX4293424.1 or MCX4294458.1 or MCX4292722.1

27. Guanosine ion-coupled transport
   Guanosine [extracellular space] + H+ [extracellular space] <-> H+ [cytosol] + Guanosine [cytosol]
   Genes: MCX4293960.1

28. Mercury (Hg+2) ABC transporter (periplasm)
   Hg2+ [cytosol] + H2O [cytosol] + ATP [cytosol] -> Hg2+ [extracellular space] + ADP [cytosol] + Phosphate [cytosol] + H+ [cytosol]
   Genes: MCX4292643.1 or MCX4294381.1

29. L-fucose transport via proton symport
   L-Fucose [extracellular space] + H+ [extracellular space] <-> L-Fucose [cytosol] + H+ [cytosol]
   Genes: MCX4292484.1

30. sulfate transport in via proton symport, EC 2.A.53.-.-
   Sulfate [extracellular space] + H+ [extracellular space] <-> Sulfate [cytosol] + H+ [cytosol]
   Genes: MCX4292542.1

31. Vitamin ABC transport
   Vitamin B12 [extracellular space] + H2O [cytosol] + ATP [cytosol] -> Vitamin B12 [cytosol] + ADP [cytosol] + Phosphate [cytosol] + H+ [cytosol]
   Genes: MCX4294418.1 or MCX4294419.1 or MCX4293692.1 or MCX4293693.1 or MCX4294420.1

32. L-rhamnose transport via proton symport
   L-Rhamnose [extracellular space] + H+ [extracellular space] <-> H+ [cytosol] + L-Rhamnose [cytosol]
   Genes: MCX4294467.1

33. L-lysine transport out via proton antiport reversible
   L-Lysine [cytosol] + H+ [extracellular space] <-> L-Lysine [extracellular space] + H+ [cytosol]
   Genes: MCX4292964.1

34. adenine transport in via proton symport
   Adenine [extracellular space] + H+ [extracellular space] <-> H+ [cytosol] + Adenine [cytosol]
   Genes: MCX4293960.1

35. Adenosylcobalamin transport via ABC system (periplasm), EC 3.6.3.33
   Calomide [extracellular space] + H2O [cytosol] + ATP [cytosol] -> ADP [cytosol] + Phosphate [cytosol] + H+ [cytosol] + Calomide [cytosol]
   Genes: MCX4294419.1 or MCX4293692.1 or MCX4293693.1 or MCX4294420.1 or MCX4294418.1

36. H2Ot5
   H2O [cytosol] -> H2O [extracellular space]

37. Mg2+-importing ATPase, EC 3.6.3.2, 7.2.2.m
   Mg [extracellular space] + H2O [cytosol] + ATP [cytosol] -> Mg [cytosol] + ADP [cytosol] + Phosphate [cytosol] + H+ [cytosol]

38. ATP phosphohydrolase (ferric-ion-transporting), EC 3.6.3.30, 7.2.2.e
   fe3 [extracellular space] + H2O [cytosol] + ATP [cytosol] -> fe3 [cytosol] + ADP [cytosol] + Phosphate [cytosol] + H+ [cytosol]

39. O2 transport via diffusion
   O2 [extracellular space] <-> O2 [cytosol]

40. CO2 transporter via diffusion
   CO2 [extracellular space] <-> CO2 [cytosol]

41. CoA transporter
   CoA [extracellular space] -> CoA [cytosol]

42. Glycogen transport via proton symport
   H+ [extracellular space] + Glycogen [extracellular space] -> Glycogen [cytosol] + H+ [cytosol]

43. Transport of putrescine, extracellular
   H+ [extracellular space] + Putrescine [extracellular space] -> H+ [cytosol] + Putrescine [cytosol]

44. NMN permease (periplasm)
   Nicotinamide ribonucleotide [extracellular space] -> Nicotinamide ribonucleotide [cytosol]

45. Transport of 7,8-diaminononanoate, extracellular
   7-8-Diaminononanoate [cytosol] + H+ [cytosol] -> H+ [extracellular space] + 7-8-Diaminononanoate [extracellular space]

46. S-adenosylmethionine permease SAM3
   S-Adenosyl-L-methionine [extracellular space] + H+ [extracellular space] -> S-Adenosyl-L-methionine [cytosol] + H+ [cytosol]

47. ARGt2
   L-Arginine [extracellular space] + H+ [extracellular space] -> L-Arginine [cytosol] + H+ [cytosol]

48. riboflavin transport in via proton symport
   H+ [extracellular space] + Riboflavin [extracellular space] -> H+ [cytosol] + Riboflavin [cytosol]

49. Heme transport via ABC system
   H2O [cytosol] + ATP [cytosol] + Heme [extracellular space] -> ADP [cytosol] + Phosphate [cytosol] + Heme [cytosol] + H+ [cytosol]

50. HISt2
   H+ [extracellular space] + L-Histidine [extracellular space] -> H+ [cytosol] + L-Histidine [cytosol]

51. Thiamine transporter
   H+ [extracellular space] + Thiamin [extracellular space] -> H+ [cytosol] + Thiamin [cytosol]

52. ZN2t4
   Zn2+ [extracellular space] + H+ [cytosol] + K+ [cytosol] -> Zn2+ [cytosol] + H+ [extracellular space] + K+ [extracellular space]

53. L-tryptophan transport in via proton symport, EC 2.A.3.1.-
   L-Tryptophan [extracellular space] + H+ [extracellular space] -> L-Tryptophan [cytosol] + H+ [cytosol]

54. NADP transporter
   NADP [extracellular space] -> NADP [cytosol]

55. Glycine betaine transport via proton symport, reversible, EC 2.A.1.6.-
   H+ [extracellular space] + BET [extracellular space] -> H+ [cytosol] + BET [cytosol]

56. Tetradecanoate transport via proton symport
   H+ [extracellular space] + Myristic acid [extracellular space] -> H+ [cytosol] + Myristic acid [cytosol]

57. manganese transport in via proton symport, EC 2.A.55.-.-
   Mn2+ [extracellular space] + H+ [extracellular space] -> Mn2+ [cytosol] + H+ [cytosol]

58. cobalt (Co+2) transport via diffusion (extracellular to periplasm)
   Co2+ [extracellular space] -> Co2+ [cytosol]

59. Transport of 8-amino-7-oxononanoate, extracellular
   H+ [extracellular space] + 8-Amino-7-oxononanoate [extracellular space] -> H+ [cytosol] + 8-Amino-7-oxononanoate [cytosol]

60. M-diaminopimelic acid ABC transport (periplasm), EC 7.4.2.-
   H2O [cytosol] + ATP [cytosol] + meso-2,6-Diaminopimelate [extracellular space] -> ADP [cytosol] + Phosphate [cytosol] + H+ [cytosol] + meso-2,6-Diaminopimelate [cytosol]

61. folate transport via proton simport
   H+ [extracellular space] + Folate [extracellular space] -> H+ [cytosol] + Folate [cytosol]

62. 1,2 diacylglycerol transport via flipping (periplasm to cytoplasm, n-C18:0)
   1,2-Diacyl-sn-glycerol dioctadecanoyl [extracellular space] -> 1,2-Diacyl-sn-glycerol dioctadecanoyl [cytosol]

63. Reduced glutathione via ABC system (periplasm), EC 7.4.2.i
   H2O [cytosol] + ATP [cytosol] + GSH [extracellular space] -> ADP [cytosol] + Phosphate [cytosol] + GSH [cytosol] + H+ [cytosol]

64. 2-Aminoethylphosphonate transport via ABC system
   H2O [cytosol] + ATP [cytosol] + Ciliatine [extracellular space] -> Ciliatine [cytosol] + ADP [cytosol] + Phosphate [cytosol] + H+ [cytosol]

65. D-alanyl-D-alanine (DalaDala) transport via ABC system (periplasm), EC 3.6.3.23
   H2O [cytosol] + ATP [cytosol] + Ala-Ala [extracellular space] -> ADP [cytosol] + Phosphate [cytosol] + H+ [cytosol] + Ala-Ala [cytosol]

66. magnesium (Mg+2) transport in/out via proton antiport (periplasm)
   2 H+ [cytosol] + Mg [extracellular space] -> 2 H+ [extracellular space] + Mg [cytosol]

67. TRANS-RXNBWI-115525
   H+ [cytosol] + fe3 [extracellular space] -> H+ [extracellular space] + fe3 [cytosol]

68. Copper transport via ABC system
   Cu2+ [extracellular space] + H2O [cytosol] + ATP [cytosol] -> Cu2+ [cytosol] + ADP [cytosol] + Phosphate [cytosol] + H+ [cytosol]
   Genes: MCX4292643.1 or MCX4294381.1

69. Copper-transporting ATPase, EC 3.6.3.-, 3.6.3.4, 3.A.3.-.-
   H2O [cytosol] + ATP [cytosol] + Cu2+ [cytosol] -> ADP [cytosol] + Phosphate [cytosol] + Cu2+ [extracellular space] + H+ [cytosol]
   Genes: MCX4292643.1 or MCX4294381.1

70. chloride (Cl-1) transport via diffusion (extracellular to periplasm)
   Cl- [cytosol] <-> Cl- [extracellular space]
   Genes: MCX4292959.1 or MCX4292959.1

71. Chloride/proton antiport
   H+ [cytosol] + 2 Cl- [extracellular space] -> H+ [extracellular space] + 2 Cl- [cytosol]

72. cytochrome-aa oxidase (2 protons translocated)
   cytochrome-aa-red [cytosol] + 0.5 O2 [cytosol] + 4 H+ [cytosol] -> cytochrome-aa-ox [cytosol] + H2O [cytosol] + 2 H+ [extracellular space]

73. cytochrome-aa reductase (menaquinol: 2 protons)
   Menaquinol 8 [cytosol] + cytochrome-aa-ox [cytosol] -> 2 H+ [extracellular space] + Menaquinone 8 [cytosol] + cytochrome-aa-red [cytosol]

Subsystem: Transport